One subsystem of Model Exported from COBRA Toolbox (hongzhonglu/yeast_GEM_multi_omics_analysis), a genome-scale metabolic model of Saccharomyces cerevisiae S288C: 152 reactions and 26 genes.

1. ethanolamine kinase
   ATP + ethanolamine => ADP + H+ + O-phosphoethanolamine  (cytoplasm)
   Genes: EKI1 [YDR147W] or CKI1 [YLR133W]

2. phosphoethanolamine cytidyltransferase
   CTP + H+ + O-phosphoethanolamine => CDP-ethanolamine + diphosphate  (cytoplasm)
   Genes: ECT1 [YGR007W]

3. glycerol-3-phosphate dehydrogenase (NAD)
   dihydroxyacetone phosphate + H+ + NADH => glycerol 3-phosphate + NAD  (cytoplasm)
   Genes: GPD1 [YDL022W] or GPD2 [YOL059W]

4. acyl dhap reductase (16:0), ER membrane
   H+ + NADPH + acylglycerone phosphate (16:0) => NADP(+) + 1-acyl-sn-glycerol 3-phosphate (16:0)  (cytoplasm)
   Genes: AYR1 [YIL124W]

5. acyl dhap reductase (16:1), ER membrane
   H+ + NADPH + acylglycerone phosphate (16:1) => NADP(+) + 1-acyl-sn-glycerol 3-phosphate (16:1)  (cytoplasm)
   Genes: AYR1 [YIL124W]

6. acyl dhap reductase (18:0), ER membrane
   H+ + NADPH + acylglycerone phosphate (18:0) => NADP(+) + 1-acyl-sn-glycerol 3-phosphate (18:0)  (cytoplasm)
   Genes: AYR1 [YIL124W]

7. acyl dhap reductase (18:1), ER membrane
   H+ + NADPH + acylglycerone phosphate (18:1) => NADP(+) + 1-acyl-sn-glycerol 3-phosphate (18:1)  (cytoplasm)
   Genes: AYR1 [YIL124W]

8. acyl dhap reductase (16:0), lipid particle
   H+ + acylglycerone phosphate (16:0) + NADPH => 1-acyl-sn-glycerol 3-phosphate (16:0) + NADP(+)  (cytoplasm)
   Genes: AYR1 [YIL124W]

9. acyl dhap reductase (16:1), lipid particle
   H+ + acylglycerone phosphate (16:1) + NADPH => 1-acyl-sn-glycerol 3-phosphate (16:1) + NADP(+)  (cytoplasm)
   Genes: AYR1 [YIL124W]

10. acyl dhap reductase (18:0), lipid particle
   H+ + acylglycerone phosphate (18:0) + NADPH => 1-acyl-sn-glycerol 3-phosphate (18:0) + NADP(+)  (cytoplasm)
   Genes: AYR1 [YIL124W]

11. acyl dhap reductase (18:1), lipid particle
   H+ + acylglycerone phosphate (18:1) + NADPH => 1-acyl-sn-glycerol 3-phosphate (18:1) + NADP(+)  (cytoplasm)
   Genes: AYR1 [YIL124W]

12. CDP-diacylglycerol synthase (1-18:0, 2-16:1), mitochondrial membrane
   CTP + H+ + phosphatidate (1-18:0, 2-16:1) <=> diphosphate + CDP-diacylglycerol (1-18:0, 2-16:1)  (cytoplasm)
   Genes: CDS1 [YBR029C]

13. CL synthase (1-18:0, 2-16:1, 3-18:1, 4-16:1), mitochondrial membrane
   CDP-diacylglycerol (1-18:0, 2-16:1) + phosphatidylglycerol (1-18:1, 2-16:1) => 2 H+ + CMP + cardiolipin (1-18:0, 2-16:1, 3-18:1, 4-16:1)  (cytoplasm)
   Genes: CRD1 [YDL142C]
   Note: model.S(1588,1255) curated (PR #222)

14. PS synthase (1-16:1, 2-18:1), ER membrane
   CDP-diacylglycerol (1-16:1, 2-18:1) + L-serine => 2 H+ + CMP + phosphatidyl-L-serine (1-16:1, 2-18:1)  (cytoplasm)
   Genes: CHO1 [YER026C]
   Note: model.S(1281,1143) curated (PR #222)

15. PS synthase (1-18:1, 2-18:1), ER membrane
   CDP-diacylglycerol (1-18:1, 2-18:1) + L-serine => 2 H+ + CMP + phosphatidyl-L-serine (1-18:1, 2-18:1)  (cytoplasm)
   Genes: CHO1 [YER026C]
   Note: model.S(1281,1145) curated (PR #222)

16. lysoPI acyltransferase (1-18:0, 2-16:1), ER membrane
   stearoyl-CoA + sn-2-acyl-1-lysophosphatidylinositol (16:1) <=> CoA + 1-phosphatidyl-1D-myo-inositol (1-18:0, 2-16:1)  (cytoplasm)
   Genes: CST26 [YBR042C]

17. lysoPI acyltransferase (1-18:0, 2-18:1), ER membrane
   stearoyl-CoA + sn-2-acyl-1-lysophosphatidylinositol (18:1) <=> CoA + 1-phosphatidyl-1D-myo-inositol (1-18:0, 2-18:1)  (cytoplasm)
   Genes: CST26 [YBR042C]

18. PS decarboxylase (1-16:0, 2-16:1), vacuolar membrane
   phosphatidyl-L-serine (1-16:0, 2-16:1) => CO2 + phosphatidylethanolamine (1-16:0, 2-16:1)  (cytoplasm)
   Genes: PSD2 [YGR170W]
   Note: model.S(1658,1172) curated (PR #222)

19. PS decarboxylase (1-16:1, 2-16:1), vacuolar membrane
   phosphatidyl-L-serine (1-16:1, 2-16:1) => CO2 + phosphatidylethanolamine (1-16:1, 2-16:1)  (cytoplasm)
   Genes: PSD2 [YGR170W]
   Note: model.S(1658,1173) curated (PR #222)

20. PS decarboxylase (1-18:0, 2-16:1), vacuolar membrane
   phosphatidyl-L-serine (1-18:0, 2-16:1) => CO2 + phosphatidylethanolamine (1-18:0, 2-16:1)  (cytoplasm)
   Genes: PSD2 [YGR170W]
   Note: model.S(1658,1174) curated (PR #222)

21. PS decarboxylase (1-16:0, 2-18:1), vacuolar membrane
   phosphatidyl-L-serine (1-16:0, 2-18:1) => CO2 + phosphatidylethanolamine (1-16:0, 2-18:1)  (cytoplasm)
   Genes: PSD2 [YGR170W]
   Note: model.S(1658,1176) curated (PR #222)

22. PE methyltransferase (1-16:0, 2-16:1), ER membrane
   phosphatidylethanolamine (1-16:0, 2-16:1) + S-adenosyl-L-methionine => H+ + S-adenosyl-L-homocysteine + phosphatidyl-N-methylethanolamine (1-16:0, 2-16:1)  (cytoplasm)
   Genes: CHO2 [YGR157W] or OPI3 [YJR073C]

23. phosphatidyl-N-methylethanolamine methyltransferase (1-16:0, 2-16:1), ER membrane
   S-adenosyl-L-methionine + phosphatidyl-N-methylethanolamine (1-16:0, 2-16:1) => H+ + S-adenosyl-L-homocysteine + phosphatidyl-N,N-dimethylethanolamine (1-16:0, 2-16:1)  (cytoplasm)
   Genes: OPI3 [YJR073C]

24. phosphatidyl-N,N-dimethylethanolamine methyltransferase (1-16:0, 2-16:1), ER membrane
   S-adenosyl-L-methionine + phosphatidyl-N,N-dimethylethanolamine (1-16:0, 2-16:1) => H+ + S-adenosyl-L-homocysteine + phosphatidylcholine (1-16:0, 2-16:1)  (cytoplasm)
   Genes: OPI3 [YJR073C]

25. PC phospholipase B (1-16:0, 2-16:1), ER membrane
   H2O + phosphatidylcholine (1-16:0, 2-16:1) => H+ + palmitoleate + 1-acylglycerophosphocholine (16:0)  (cytoplasm)
   Genes: NTE1 [YML059C]

26. LPC phospholipase B (16:0), ER membrane
   H2O + 1-acylglycerophosphocholine (16:0) => H+ + palmitate + sn-glycero-3-phosphocholine  (cytoplasm)
   Genes: NTE1 [YML059C]

27. PE methyltransferase (1-16:1, 2-16:1), ER membrane
   S-adenosyl-L-methionine + phosphatidylethanolamine (1-16:1, 2-16:1) => H+ + S-adenosyl-L-homocysteine + phosphatidyl-N-methylethanolamine (1-16:1, 2-16:1)  (cytoplasm)
   Genes: CHO2 [YGR157W] or OPI3 [YJR073C]

28. phosphatidyl-N-methylethanolamine methyltransferase (1-16:1, 2-16:1), ER membrane
   S-adenosyl-L-methionine + phosphatidyl-N-methylethanolamine (1-16:1, 2-16:1) => H+ + S-adenosyl-L-homocysteine + phosphatidyl-N,N-dimethylethanolamine (1-16:1, 2-16:1)  (cytoplasm)
   Genes: OPI3 [YJR073C]

29. phosphatidyl-N,N-dimethylethanolamine methyltransferase (1-16:1, 2-16:1), ER membrane
   S-adenosyl-L-methionine + phosphatidyl-N,N-dimethylethanolamine (1-16:1, 2-16:1) => H+ + S-adenosyl-L-homocysteine + phosphatidylcholine (1-16:1, 2-16:1)  (cytoplasm)
   Genes: OPI3 [YJR073C]

30. PC phospholipase B (1-16:1, 2-16:1), ER membrane
   H2O + phosphatidylcholine (1-16:1, 2-16:1) => H+ + palmitoleate + 1-acylglycerophosphocholine (16:1)  (cytoplasm)
   Genes: NTE1 [YML059C]

31. LPC phospholipase B (16:1), ER membrane
   H2O + 1-acylglycerophosphocholine (16:1) => H+ + palmitoleate + sn-glycero-3-phosphocholine  (cytoplasm)
   Genes: NTE1 [YML059C]

32. PE methyltransferase (1-18:0, 2-16:1), ER membrane
   S-adenosyl-L-methionine + phosphatidylethanolamine (1-18:0, 2-16:1) => H+ + S-adenosyl-L-homocysteine + phosphatidyl-N-methylethanolamine (1-18:0, 2-16:1)  (cytoplasm)
   Genes: CHO2 [YGR157W] or OPI3 [YJR073C]

33. phosphatidyl-N-methylethanolamine methyltransferase (1-18:0, 2-16:1), ER membrane
   S-adenosyl-L-methionine + phosphatidyl-N-methylethanolamine (1-18:0, 2-16:1) => H+ + S-adenosyl-L-homocysteine + phosphatidyl-N,N-dimethylethanolamine (1-18:0, 2-16:1)  (cytoplasm)
   Genes: OPI3 [YJR073C]

34. phosphatidyl-N,N-dimethylethanolamine methyltransferase (1-18:0, 2-16:1), ER membrane
   S-adenosyl-L-methionine + phosphatidyl-N,N-dimethylethanolamine (1-18:0, 2-16:1) => H+ + S-adenosyl-L-homocysteine + phosphatidylcholine (1-18:0, 2-16:1)  (cytoplasm)
   Genes: OPI3 [YJR073C]

35. PC phospholipase B (1-18:0, 2-16:1), ER membrane
   H2O + phosphatidylcholine (1-18:0, 2-16:1) => H+ + palmitoleate + 1-acylglycerophosphocholine (18:0)  (cytoplasm)
   Genes: NTE1 [YML059C]

36. LPC phospholipase B (18:0), ER membrane
   H2O + 1-acylglycerophosphocholine (18:0) => H+ + stearate + sn-glycero-3-phosphocholine  (cytoplasm)
   Genes: NTE1 [YML059C]

37. PE methyltransferase (1-18:1, 2-16:1), ER membrane
   S-adenosyl-L-methionine + phosphatidylethanolamine (1-18:1, 2-16:1) => H+ + S-adenosyl-L-homocysteine + phosphatidyl-N-methylethanolamine (1-18:1, 2-16:1)  (cytoplasm)
   Genes: CHO2 [YGR157W] or OPI3 [YJR073C]

38. phosphatidyl-N-methylethanolamine methyltransferase (1-18:1, 2-16:1), ER membrane
   S-adenosyl-L-methionine + phosphatidyl-N-methylethanolamine (1-18:1, 2-16:1) => H+ + S-adenosyl-L-homocysteine + phosphatidyl-N,N-dimethylethanolamine (1-18:1, 2-16:1)  (cytoplasm)
   Genes: OPI3 [YJR073C]

39. phosphatidyl-N,N-dimethylethanolamine methyltransferase (1-18:1, 2-16:1), ER membrane
   S-adenosyl-L-methionine + phosphatidyl-N,N-dimethylethanolamine (1-18:1, 2-16:1) => H+ + S-adenosyl-L-homocysteine + phosphatidylcholine (1-18:1, 2-16:1)  (cytoplasm)
   Genes: OPI3 [YJR073C]

40. PC phospholipase B (1-18:1, 2-16:1), ER membrane
   H2O + phosphatidylcholine (1-18:1, 2-16:1) => H+ + palmitoleate + 1-acylglycerophosphocholine (18:1)  (cytoplasm)
   Genes: NTE1 [YML059C]

41. LPC phospholipase B (18:1), ER membrane
   H2O + 1-acylglycerophosphocholine (18:1) => H+ + oleate + sn-glycero-3-phosphocholine  (cytoplasm)
   Genes: NTE1 [YML059C]

42. PE methyltransferase (1-16:0, 2-18:1), ER membrane
   S-adenosyl-L-methionine + phosphatidylethanolamine (1-16:0, 2-18:1) => H+ + S-adenosyl-L-homocysteine + phosphatidyl-N-methylethanolamine (1-16:0, 2-18:1)  (cytoplasm)
   Genes: CHO2 [YGR157W] or OPI3 [YJR073C]

43. phosphatidyl-N-methylethanolamine methyltransferase (1-16:0, 2-18:1), ER membrane
   S-adenosyl-L-methionine + phosphatidyl-N-methylethanolamine (1-16:0, 2-18:1) => H+ + S-adenosyl-L-homocysteine + phosphatidyl-N,N-dimethylethanolamine (1-16:0, 2-18:1)  (cytoplasm)
   Genes: OPI3 [YJR073C]

44. phosphatidyl-N,N-dimethylethanolamine methyltransferase (1-16:0, 2-18:1), ER membrane
   S-adenosyl-L-methionine + phosphatidyl-N,N-dimethylethanolamine (1-16:0, 2-18:1) => H+ + S-adenosyl-L-homocysteine + phosphatidylcholine (1-16:0, 2-18:1)  (cytoplasm)
   Genes: OPI3 [YJR073C]

45. PC phospholipase B (1-16:0, 2-18:1), ER membrane
   H2O + phosphatidylcholine (1-16:0, 2-18:1) => H+ + oleate + 1-acylglycerophosphocholine (16:0)  (cytoplasm)
   Genes: NTE1 [YML059C]

46. PE methyltransferase (1-18:0, 2-18:1), ER membrane
   S-adenosyl-L-methionine + phosphatidylethanolamine (1-18:0, 2-18:1) => H+ + S-adenosyl-L-homocysteine + phosphatidyl-N-methylethanolamine (1-18:0, 2-18:1)  (cytoplasm)
   Genes: CHO2 [YGR157W] or OPI3 [YJR073C]

47. phosphatidyl-N-methylethanolamine methyltransferase (1-18:0, 2-18:1), ER membrane
   S-adenosyl-L-methionine + phosphatidyl-N-methylethanolamine (1-18:0, 2-18:1) => H+ + S-adenosyl-L-homocysteine + phosphatidyl-N,N-dimethylethanolamine (1-18:0, 2-18:1)  (cytoplasm)
   Genes: OPI3 [YJR073C]

48. phosphatidyl-N,N-dimethylethanolamine methyltransferase (1-18:0, 2-18:1), ER membrane
   S-adenosyl-L-methionine + phosphatidyl-N,N-dimethylethanolamine (1-18:0, 2-18:1) => H+ + S-adenosyl-L-homocysteine + phosphatidylcholine (1-18:0, 2-18:1)  (cytoplasm)
   Genes: OPI3 [YJR073C]

49. PC phospholipase B (1-18:0, 2-18:1), ER membrane
   H2O + phosphatidylcholine (1-18:0, 2-18:1) => H+ + oleate + 1-acylglycerophosphocholine (18:0)  (cytoplasm)
   Genes: NTE1 [YML059C]

50. PE methyltransferase (1-18:1, 2-18:1), ER membrane
   S-adenosyl-L-methionine + phosphatidylethanolamine (1-18:1, 2-18:1) => H+ + S-adenosyl-L-homocysteine + phosphatidyl-N-methylethanolamine (1-18:1, 2-18:1)  (cytoplasm)
   Genes: CHO2 [YGR157W] or OPI3 [YJR073C]

51. phosphatidyl-N-methylethanolamine methyltransferase (1-18:1, 2-18:1), ER membrane
   S-adenosyl-L-methionine + phosphatidyl-N-methylethanolamine (1-18:1, 2-18:1) => H+ + S-adenosyl-L-homocysteine + phosphatidyl-N,N-dimethylethanolamine (1-18:1, 2-18:1)  (cytoplasm)
   Genes: OPI3 [YJR073C]

52. phosphatidyl-N,N-dimethylethanolamine methyltransferase (1-18:1, 2-18:1), ER membrane
   S-adenosyl-L-methionine + phosphatidyl-N,N-dimethylethanolamine (1-18:1, 2-18:1) => H+ + S-adenosyl-L-homocysteine + phosphatidylcholine (1-18:1, 2-18:1)  (cytoplasm)
   Genes: OPI3 [YJR073C]

53. PC phospholipase B (1-18:1, 2-18:1), ER membrane
   H2O + phosphatidylcholine (1-18:1, 2-18:1) => H+ + oleate + 1-acylglycerophosphocholine (18:1)  (cytoplasm)
   Genes: NTE1 [YML059C]

54. DAG kinase (1-16:0, 2-16:1), ER membrane
   H+ + diglyceride (1-16:0, 2-16:1) + CTP => phosphatidate (1-16:0, 2-16:1) + CDP  (cytoplasm)
   Genes: DGK1 [YOR311C]
   Note: model.S(1281,1204) curated (PR #222)

55. CDP-diacylglycerol synthase (1-16:0, 2-16:1), ER membrane
   H+ + phosphatidate (1-16:0, 2-16:1) + CTP <=> diphosphate + CDP-diacylglycerol (1-16:0, 2-16:1)  (cytoplasm)
   Genes: CDS1 [YBR029C]

56. PS synthase (1-16:0, 2-16:1), ER membrane
   CDP-diacylglycerol (1-16:0, 2-16:1) + L-serine => 2 H+ + CMP + phosphatidyl-L-serine (1-16:0, 2-16:1)  (cytoplasm)
   Genes: CHO1 [YER026C]
   Note: model.S(1281,1138) curated (PR #222)

57. DAG kinase (1-16:1, 2-16:1), ER membrane
   H+ + diglyceride (1-16:1, 2-16:1) + CTP => phosphatidate (1-16:1, 2-16:1) + CDP  (cytoplasm)
   Genes: DGK1 [YOR311C]
   Note: model.S(1281,1205) curated (PR #222)

58. CDP-diacylglycerol synthase (1-16:1, 2-16:1), ER membrane
   H+ + phosphatidate (1-16:1, 2-16:1) + CTP <=> diphosphate + CDP-diacylglycerol (1-16:1, 2-16:1)  (cytoplasm)
   Genes: CDS1 [YBR029C]

59. PS synthase (1-16:1, 2-16:1), ER membrane
   CDP-diacylglycerol (1-16:1, 2-16:1) + L-serine => 2 H+ + CMP + phosphatidyl-L-serine (1-16:1, 2-16:1)  (cytoplasm)
   Genes: CHO1 [YER026C]
   Note: model.S(1281,1139) curated (PR #222)

60. DAG kinase (1-18:0, 2-16:1), ER membrane
   H+ + diglyceride (1-18:0, 2-16:1) + CTP => phosphatidate (1-18:0, 2-16:1) + CDP  (cytoplasm)
   Genes: DGK1 [YOR311C]
   Note: model.S(1281,1206) curated (PR #222)

61. CDP-diacylglycerol synthase (1-18:0, 2-16:1), ER membrane
   H+ + phosphatidate (1-18:0, 2-16:1) + CTP <=> diphosphate + CDP-diacylglycerol (1-18:0, 2-16:1)  (cytoplasm)
   Genes: CDS1 [YBR029C]

62. PS synthase (1-18:0, 2-16:1), ER membrane
   CDP-diacylglycerol (1-18:0, 2-16:1) + L-serine => 2 H+ + CMP + phosphatidyl-L-serine (1-18:0, 2-16:1)  (cytoplasm)
   Genes: CHO1 [YER026C]
   Note: model.S(1281,1140) curated (PR #222)

63. DAG kinase (1-18:1, 2-16:1), ER membrane
   H+ + diglyceride (1-18:1, 2-16:1) + CTP => phosphatidate (1-18:1, 2-16:1) + CDP  (cytoplasm)
   Genes: DGK1 [YOR311C]
   Note: model.S(1281,1207) curated (PR #222)

64. CDP-diacylglycerol synthase (1-18:1, 2-16:1), ER membrane
   H+ + phosphatidate (1-18:1, 2-16:1) + CTP <=> diphosphate + CDP-diacylglycerol (1-18:1, 2-16:1)  (cytoplasm)
   Genes: CDS1 [YBR029C]

65. PS synthase (1-18:1, 2-16:1), ER membrane
   CDP-diacylglycerol (1-18:1, 2-16:1) + L-serine => 2 H+ + CMP + phosphatidyl-L-serine (1-18:1, 2-16:1)  (cytoplasm)
   Genes: CHO1 [YER026C]
   Note: model.S(1281,1141) curated (PR #222)

66. DAG kinase (1-16:0, 2-18:1), ER membrane
   H+ + diglyceride (1-16:0, 2-18:1) + CTP => phosphatidate (1-16:0, 2-18:1) + CDP  (cytoplasm)
   Genes: DGK1 [YOR311C]
   Note: model.S(1281,1208) curated (PR #222)

67. CDP-diacylglycerol synthase (1-16:0, 2-18:1), ER membrane
   H+ + phosphatidate (1-16:0, 2-18:1) + CTP <=> diphosphate + CDP-diacylglycerol (1-16:0, 2-18:1)  (cytoplasm)
   Genes: CDS1 [YBR029C]

68. PS synthase (1-16:0, 2-18:1), ER membrane
   CDP-diacylglycerol (1-16:0, 2-18:1) + L-serine => 2 H+ + CMP + phosphatidyl-L-serine (1-16:0, 2-18:1)  (cytoplasm)
   Genes: CHO1 [YER026C]
   Note: model.S(1281,1142) curated (PR #222)

69. DAG kinase (1-16:1, 2-18:1), ER membrane
   H+ + diglyceride (1-16:1, 2-18:1) + CTP => phosphatidate (1-16:1, 2-18:1) + CDP  (cytoplasm)
   Genes: DGK1 [YOR311C]
   Note: model.S(1281,1209) curated (PR #222)

70. DAG kinase (1-18:0, 2-18:1), ER membrane
   H+ + diglyceride (1-18:0, 2-18:1) + CTP => phosphatidate (1-18:0, 2-18:1) + CDP  (cytoplasm)
   Genes: DGK1 [YOR311C]
   Note: model.S(1281,1210) curated (PR #222)

71. CDP-diacylglycerol synthase (1-18:0, 2-18:1), ER membrane
   H+ + phosphatidate (1-18:0, 2-18:1) + CTP <=> diphosphate + CDP-diacylglycerol (1-18:0, 2-18:1)  (cytoplasm)
   Genes: CDS1 [YBR029C]

72. PS synthase (1-18:0, 2-18:1), ER membrane
   CDP-diacylglycerol (1-18:0, 2-18:1) + L-serine => 2 H+ + CMP + phosphatidyl-L-serine (1-18:0, 2-18:1)  (cytoplasm)
   Genes: CHO1 [YER026C]
   Note: model.S(1281,1144) curated (PR #222)

73. DAG kinase (1-18:1, 2-18:1), ER membrane
   H+ + diglyceride (1-18:1, 2-18:1) + CTP => phosphatidate (1-18:1, 2-18:1) + CDP  (cytoplasm)
   Genes: DGK1 [YOR311C]
   Note: model.S(1281,1211) curated (PR #222)

74. ethanolaminephosphotransferase (1-16:1, 2-18:1), ER membrane
   diglyceride (1-16:1, 2-18:1) + CDP-ethanolamine => H+ + CMP + phosphatidylethanolamine (1-16:1, 2-18:1)  (cytoplasm)
   Genes: EPT1 [YHR123W]

75. PE methyltransferase (1-16:1, 2-18:1), ER membrane
   S-adenosyl-L-methionine + phosphatidylethanolamine (1-16:1, 2-18:1) => H+ + S-adenosyl-L-homocysteine + phosphatidyl-N-methylethanolamine (1-16:1, 2-18:1)  (cytoplasm)
   Genes: CHO2 [YGR157W] or OPI3 [YJR073C]

76. phosphatidyl-N-methylethanolamine methyltransferase (1-16:1, 2-18:1), ER membrane
   S-adenosyl-L-methionine + phosphatidyl-N-methylethanolamine (1-16:1, 2-18:1) => H+ + S-adenosyl-L-homocysteine + phosphatidyl-N,N-dimethylethanolamine (1-16:1, 2-18:1)  (cytoplasm)
   Genes: OPI3 [YJR073C]

77. phosphatidyl-N,N-dimethylethanolamine methyltransferase (1-16:1, 2-18:1), ER membrane
   S-adenosyl-L-methionine + phosphatidyl-N,N-dimethylethanolamine (1-16:1, 2-18:1) => H+ + S-adenosyl-L-homocysteine + phosphatidylcholine (1-16:1, 2-18:1)  (cytoplasm)
   Genes: OPI3 [YJR073C]

78. PC phospholipase B (1-16:1, 2-18:1), ER membrane
   H2O + phosphatidylcholine (1-16:1, 2-18:1) => H+ + oleate + 1-acylglycerophosphocholine (16:1)  (cytoplasm)
   Genes: NTE1 [YML059C]

79. cholinephosphotransferase (1-16:0, 2-16:1), ER membrane
   diglyceride (1-16:0, 2-16:1) + CDP-choline => H+ + CMP + phosphatidylcholine (1-16:0, 2-16:1)  (cytoplasm)
   Genes: EPT1 [YHR123W] or CPT1 [YNL130C]

80. cholinephosphotransferase (1-16:1, 2-16:1), ER membrane
   diglyceride (1-16:1, 2-16:1) + CDP-choline => H+ + CMP + phosphatidylcholine (1-16:1, 2-16:1)  (cytoplasm)
   Genes: EPT1 [YHR123W] or CPT1 [YNL130C]

81. cholinephosphotransferase (1-18:0, 2-16:1), ER membrane
   diglyceride (1-18:0, 2-16:1) + CDP-choline => H+ + CMP + phosphatidylcholine (1-18:0, 2-16:1)  (cytoplasm)
   Genes: EPT1 [YHR123W] or CPT1 [YNL130C]

82. cholinephosphotransferase (1-18:1, 2-16:1), ER membrane
   diglyceride (1-18:1, 2-16:1) + CDP-choline => H+ + CMP + phosphatidylcholine (1-18:1, 2-16:1)  (cytoplasm)
   Genes: EPT1 [YHR123W] or CPT1 [YNL130C]

83. cholinephosphotransferase (1-16:0, 2-18:1), ER membrane
   diglyceride (1-16:0, 2-18:1) + CDP-choline => H+ + CMP + phosphatidylcholine (1-16:0, 2-18:1)  (cytoplasm)
   Genes: EPT1 [YHR123W] or CPT1 [YNL130C]

84. cholinephosphotransferase (1-16:1, 2-18:1), ER membrane
   diglyceride (1-16:1, 2-18:1) + CDP-choline => H+ + CMP + phosphatidylcholine (1-16:1, 2-18:1)  (cytoplasm)
   Genes: EPT1 [YHR123W] or CPT1 [YNL130C]

85. cholinephosphotransferase (1-18:0, 2-18:1), ER membrane
   diglyceride (1-18:0, 2-18:1) + CDP-choline => H+ + CMP + phosphatidylcholine (1-18:0, 2-18:1)  (cytoplasm)
   Genes: EPT1 [YHR123W] or CPT1 [YNL130C]

86. cholinephosphotransferase (1-18:1, 2-18:1), ER membrane
   diglyceride (1-18:1, 2-18:1) + CDP-choline => H+ + CMP + phosphatidylcholine (1-18:1, 2-18:1)  (cytoplasm)
   Genes: EPT1 [YHR123W] or CPT1 [YNL130C]

87. CL synthase (1-16:0, 2-16:1, 3-16:0, 4-16:1), mitochondrial membrane
   CDP-diacylglycerol (1-16:0, 2-16:1) + phosphatidylglycerol (1-16:0, 2-16:1) => 2 H+ + CMP + cardiolipin (1-16:0, 2-16:1, 3-16:0, 4-16:1)  (cytoplasm)
   Genes: CRD1 [YDL142C]
   Note: model.S(1588,1240) curated (PR #222)

88. CL (1-16:0, 2-16:1, 3-16:0, 4-16:1) phospholipase (3-position), mitochondrial membrane
   H2O + cardiolipin (1-16:0, 2-16:1, 3-16:0, 4-16:1) => H+ + palmitate + monolysocardiolipin (1-16:0, 2-16:1, 4-16:1)  (cytoplasm)
   Genes: CLD1 [YGR110W]

89. CL (1-16:0, 2-16:1, 3-18:0, 4-16:1) phospholipase (1-position), mitochondrial membrane
   H2O + cardiolipin (1-16:0, 2-16:1, 3-18:0, 4-16:1) => H+ + palmitate + monolysocardiolipin (2-16:1, 3-18:0, 4-16:1)  (cytoplasm)
   Genes: CLD1 [YGR110W]

90. CL (1-16:0, 2-18:1, 3-16:1, 4-16:1) phospholipase (1-position), mitochondrial membrane
   H2O + cardiolipin (1-16:0, 2-18:1, 3-16:1, 4-16:1) => H+ + palmitate + monolysocardiolipin (2-18:1, 3-16:1, 4-16:1)  (cytoplasm)
   Genes: CLD1 [YGR110W]

91. CL (1-16:0, 2-18:1, 3-16:0, 4-16:1) phospholipase (3-position), mitochondrial membrane
   H2O + cardiolipin (1-16:0, 2-18:1, 3-16:0, 4-16:1) => H+ + palmitate + monolysocardiolipin (1-16:0, 2-18:1, 4-16:1)  (cytoplasm)
   Genes: CLD1 [YGR110W]

92. MLCL (1-16:0, 2-18:1, 4-16:1):PC (1-16:1, 2-18:1) acyltransferase, mitochondrial membrane
   monolysocardiolipin (1-16:0, 2-18:1, 4-16:1) + phosphatidylcholine (1-16:1, 2-18:1) <=> cardiolipin (1-16:0, 2-18:1, 3-18:1, 4-16:1) + 1-acylglycerophosphocholine (16:1)  (cytoplasm)
   Genes: TAZ1 [YPR140W]

93. MLCL (2-16:1, 3-16:1, 4-18:1):PC (1-16:1, 2-18:1) acyltransferase, mitochondrial membrane
   monolysocardiolipin (2-16:1, 3-16:1, 4-18:1) + phosphatidylcholine (1-16:1, 2-18:1) <=> cardiolipin (1-18:1, 2-16:1, 3-16:1, 4-18:1) + 1-acylglycerophosphocholine (16:1)  (cytoplasm)
   Genes: TAZ1 [YPR140W]

94. MLCL (1-18:1, 2-16:1, 4-18:1):PC (1-16:0, 2-16:1) acyltransferase, mitochondrial membrane
   monolysocardiolipin (1-18:1, 2-16:1, 4-18:1) + phosphatidylcholine (1-16:0, 2-16:1) <=> cardiolipin (1-18:1, 2-16:1, 3-16:1, 4-18:1) + 1-acylglycerophosphocholine (16:0)  (cytoplasm)
   Genes: TAZ1 [YPR140W]

95. MLCL (2-16:1, 3-16:0, 4-18:1):PC (1-16:0, 2-16:1) acyltransferase, mitochondrial membrane
   monolysocardiolipin (2-16:1, 3-16:0, 4-18:1) + phosphatidylcholine (1-16:0, 2-16:1) <=> cardiolipin (1-16:1, 2-16:1, 3-16:0, 4-18:1) + 1-acylglycerophosphocholine (16:0)  (cytoplasm)
   Genes: TAZ1 [YPR140W]

96. CL (1-16:1, 2-16:1, 3-16:0, 4-18:1) phospholipase (3-position), mitochondrial membrane
   H2O + cardiolipin (1-16:1, 2-16:1, 3-16:0, 4-18:1) => H+ + palmitate + monolysocardiolipin (1-16:1, 2-16:1, 4-18:1)  (cytoplasm)
   Genes: CLD1 [YGR110W]

97. MLCL (2-16:1, 3-16:1, 4-18:1):PC (1-16:0, 2-16:1) acyltransferase, mitochondrial membrane
   monolysocardiolipin (2-16:1, 3-16:1, 4-18:1) + phosphatidylcholine (1-16:0, 2-16:1) <=> cardiolipin (1-16:1, 2-16:1, 3-16:1, 4-18:1) + 1-acylglycerophosphocholine (16:0)  (cytoplasm)
   Genes: TAZ1 [YPR140W]

98. MLCL (2-18:1, 3-16:0, 4-16:1):PC (1-16:0, 2-16:1) acyltransferase, mitochondrial membrane
   monolysocardiolipin (2-18:1, 3-16:0, 4-16:1) + phosphatidylcholine (1-16:0, 2-16:1) <=> cardiolipin (1-16:1, 2-18:1, 3-16:0, 4-16:1) + 1-acylglycerophosphocholine (16:0)  (cytoplasm)
   Genes: TAZ1 [YPR140W]

99. MLCL (1-16:1, 2-16:1, 4-16:1):PC (1-16:0, 2-16:1) acyltransferase, mitochondrial membrane
   monolysocardiolipin (1-16:1, 2-16:1, 4-16:1) + phosphatidylcholine (1-16:0, 2-16:1) <=> cardiolipin (1-16:1, 2-16:1, 3-16:1, 4-16:1) + 1-acylglycerophosphocholine (16:0)  (cytoplasm)
   Genes: TAZ1 [YPR140W]

100. lysoPC acyltransferase (1-16:0, 2-16:1), mitochondrial membrane
   1-acylglycerophosphocholine (16:0) + palmitoleoyl-CoA(4-) => phosphatidylcholine (1-16:0, 2-16:1) + CoA  (cytoplasm)

101. lysoPC acyltransferase (1-16:0, 2-18:1), mitochondrial membrane
   1-acylglycerophosphocholine (16:0) + oleoyl-CoA => phosphatidylcholine (1-16:0, 2-18:1) + CoA  (cytoplasm)

102. MLCL (1-16:1, 2-16:1, 4-16:1):PC (1-16:1, 2-18:1) acyltransferase, mitochondrial membrane
   monolysocardiolipin (1-16:1, 2-16:1, 4-16:1) + phosphatidylcholine (1-16:1, 2-18:1) <=> cardiolipin (1-16:1, 2-16:1, 3-18:1, 4-16:1) + 1-acylglycerophosphocholine (16:1)  (cytoplasm)
   Genes: TAZ1 [YPR140W]

103. lysoPC acyltransferase (1-16:1, 2-16:1), mitochondrial membrane
   1-acylglycerophosphocholine (16:1) + palmitoleoyl-CoA(4-) => phosphatidylcholine (1-16:1, 2-16:1) + CoA  (cytoplasm)

104. lysoPC acyltransferase (1-16:1, 2-18:1), mitochondrial membrane
   1-acylglycerophosphocholine (16:1) + oleoyl-CoA => phosphatidylcholine (1-16:1, 2-18:1) + CoA  (cytoplasm)

105. lysoPC acyltransferase (1-18:0, 2-16:1), mitochondrial membrane
   1-acylglycerophosphocholine (18:0) + palmitoleoyl-CoA(4-) => phosphatidylcholine (1-18:0, 2-16:1) + CoA  (cytoplasm)

106. lysoPC acyltransferase (1-18:0, 2-18:1), mitochondrial membrane
   1-acylglycerophosphocholine (18:0) + oleoyl-CoA => phosphatidylcholine (1-18:0, 2-18:1) + CoA  (cytoplasm)

107. PE phospholipase B (1-16:0, 2-16:1), cell envelope
   H2O + phosphatidylethanolamine (1-16:0, 2-16:1) => H+ + palmitoleate + 1-acylglycerophosphoethanolamine (16:0)  (cytoplasm)
   Genes: PLB2 [YMR006C] or PLB1 [YMR008C]

108. LPE phospholipase B (16:0), cell envelope
   H2O + 1-acylglycerophosphoethanolamine (16:0) => H+ + palmitate + sn-glycero-3-phosphoethanolamine  (cytoplasm)
   Genes: PLB2 [YMR006C] or PLB1 [YMR008C]

109. PE phospholipase B (1-16:1, 2-16:1), cell envelope
   H2O + phosphatidylethanolamine (1-16:1, 2-16:1) => H+ + palmitoleate + 1-acylglycerophosphoethanolamine (16:1)  (cytoplasm)
   Genes: PLB2 [YMR006C] or PLB1 [YMR008C]

110. LPE phospholipase B (16:1), cell envelope
   H2O + 1-acylglycerophosphoethanolamine (16:1) => H+ + palmitoleate + sn-glycero-3-phosphoethanolamine  (cytoplasm)
   Genes: PLB2 [YMR006C] or PLB1 [YMR008C]

111. PE phospholipase B (1-18:0, 2-16:1), cell envelope
   H2O + phosphatidylethanolamine (1-18:0, 2-16:1) => H+ + palmitoleate + 1-acylglycerophosphoethanolamine (18:0)  (cytoplasm)
   Genes: PLB2 [YMR006C] or PLB1 [YMR008C]

112. LPE phospholipase B (18:0), cell envelope
   H2O + 1-acylglycerophosphoethanolamine (18:0) => H+ + stearate + sn-glycero-3-phosphoethanolamine  (cytoplasm)
   Genes: PLB2 [YMR006C] or PLB1 [YMR008C]

113. PE phospholipase B (1-18:1, 2-16:1), cell envelope
   H2O + phosphatidylethanolamine (1-18:1, 2-16:1) => H+ + palmitoleate + 1-acylglycerophosphoethanolamine (18:1)  (cytoplasm)
   Genes: PLB2 [YMR006C] or PLB1 [YMR008C]

114. LPE phospholipase B (18:1), cell envelope
   H2O + 1-acylglycerophosphoethanolamine (18:1) => H+ + oleate + sn-glycero-3-phosphoethanolamine  (cytoplasm)
   Genes: PLB2 [YMR006C] or PLB1 [YMR008C]

115. PE phospholipase B (1-16:0, 2-18:1), cell envelope
   H2O + phosphatidylethanolamine (1-16:0, 2-18:1) => H+ + oleate + 1-acylglycerophosphoethanolamine (16:0)  (cytoplasm)
   Genes: PLB2 [YMR006C] or PLB1 [YMR008C]

116. PE phospholipase B (1-16:1, 2-18:1), cell envelope
   H2O + phosphatidylethanolamine (1-16:1, 2-18:1) => H+ + oleate + 1-acylglycerophosphoethanolamine (16:1)  (cytoplasm)
   Genes: PLB2 [YMR006C] or PLB1 [YMR008C]

117. PE phospholipase B (1-18:0, 2-18:1), cell envelope
   H2O + phosphatidylethanolamine (1-18:0, 2-18:1) => H+ + oleate + 1-acylglycerophosphoethanolamine (18:0)  (cytoplasm)
   Genes: PLB2 [YMR006C] or PLB1 [YMR008C]

118. PE phospholipase B (1-18:1, 2-18:1), cell envelope
   H2O + phosphatidylethanolamine (1-18:1, 2-18:1) => H+ + oleate + 1-acylglycerophosphoethanolamine (18:1)  (cytoplasm)
   Genes: PLB2 [YMR006C] or PLB1 [YMR008C]

119. PS phospholipase B (1-16:0, 2-16:1), cell envelope
   H2O + phosphatidyl-L-serine (1-16:0, 2-16:1) => H+ + palmitoleate + 1-acylglycerophosphoserine (16:0)  (cytoplasm)
   Genes: PLB2 [YMR006C] or PLB3 [YOL011W]

120. LPS phospholipase B (16:0), cell envelope
   H2O + 1-acylglycerophosphoserine (16:0) => H+ + palmitate + sn-glycero-3-phosphoserine  (cytoplasm)
   Genes: PLB2 [YMR006C] or PLB3 [YOL011W]

121. PS phospholipase B (1-16:1, 2-16:1), cell envelope
   H2O + phosphatidyl-L-serine (1-16:1, 2-16:1) => H+ + palmitoleate + 1-acylglycerophosphoserine (16:1)  (cytoplasm)
   Genes: PLB2 [YMR006C] or PLB3 [YOL011W]

122. LPS phospholipase B (16:1), cell envelope
   H2O + 1-acylglycerophosphoserine (16:1) => H+ + palmitoleate + sn-glycero-3-phosphoserine  (cytoplasm)
   Genes: PLB2 [YMR006C] or PLB3 [YOL011W]

123. PS phospholipase B (1-18:0, 2-16:1), cell envelope
   H2O + phosphatidyl-L-serine (1-18:0, 2-16:1) => H+ + palmitoleate + 1-acylglycerophosphoserine (18:0)  (cytoplasm)
   Genes: PLB2 [YMR006C] or PLB3 [YOL011W]

124. LPS phospholipase B (18:0), cell envelope
   H2O + 1-acylglycerophosphoserine (18:0) => H+ + stearate + sn-glycero-3-phosphoserine  (cytoplasm)
   Genes: PLB2 [YMR006C] or PLB3 [YOL011W]

125. PS phospholipase B (1-18:1, 2-16:1), cell envelope
   H2O + phosphatidyl-L-serine (1-18:1, 2-16:1) => H+ + palmitoleate + 1-acylglycerophosphoserine (18:1)  (cytoplasm)
   Genes: PLB2 [YMR006C] or PLB3 [YOL011W]

126. LPS phospholipase B (18:1), cell envelope
   H2O + 1-acylglycerophosphoserine (18:1) => H+ + oleate + sn-glycero-3-phosphoserine  (cytoplasm)
   Genes: PLB2 [YMR006C] or PLB3 [YOL011W]

127. PS phospholipase B (1-16:0, 2-18:1), cell envelope
   H2O + phosphatidyl-L-serine (1-16:0, 2-18:1) => H+ + oleate + 1-acylglycerophosphoserine (16:0)  (cytoplasm)
   Genes: PLB2 [YMR006C] or PLB3 [YOL011W]

128. PS phospholipase B (1-16:1, 2-18:1), cell envelope
   H2O + phosphatidyl-L-serine (1-16:1, 2-18:1) => H+ + oleate + 1-acylglycerophosphoserine (16:1)  (cytoplasm)
   Genes: PLB2 [YMR006C] or PLB3 [YOL011W]

129. PS phospholipase B (1-18:0, 2-18:1), cell envelope
   H2O + phosphatidyl-L-serine (1-18:0, 2-18:1) => H+ + oleate + 1-acylglycerophosphoserine (18:0)  (cytoplasm)
   Genes: PLB2 [YMR006C] or PLB3 [YOL011W]

130. PS phospholipase B (1-18:1, 2-18:1), cell envelope
   H2O + phosphatidyl-L-serine (1-18:1, 2-18:1) => H+ + oleate + 1-acylglycerophosphoserine (18:1)  (cytoplasm)
   Genes: PLB2 [YMR006C] or PLB3 [YOL011W]

131. PI phospholipase B (1-16:0, 2-18:1), cell envelope
   1-phosphatidyl-1D-myo-inositol (1-16:0, 2-18:1) + H2O => H+ + oleate + 1-acylglycerophosphoinositol (16:0)  (cytoplasm)
   Genes: PLB3 [YOL011W]

132. PI phospholipase B (1-18:0, 2-18:1), cell envelope
   1-phosphatidyl-1D-myo-inositol (1-18:0, 2-18:1) + H2O => H+ + oleate + 1-acylglycerophosphoinositol (18:0)  (cytoplasm)
   Genes: PLB3 [YOL011W]

133. PG phospholipase C (1-16:1, 2-18:1), mitochondrial membrane
   H2O + phosphatidylglycerol (1-16:1, 2-18:1) => 2 H+ + glycerol 3-phosphate + diglyceride (1-16:1, 2-18:1)  (cytoplasm)
   Genes: PGC1 [YPL206C]
   Note: model.S(1588,1777) curated (PR #222)

134. phosphatidylglycerolphosphate synthase (1-16:0, 2-18:1), mitochondrial membrane
   CDP-diacylglycerol (1-16:0, 2-18:1) + glycerol 3-phosphate => CMP + 3-(3-sn-phosphatidyl)-sn-glycerol 1-phosphate (1-16:0, 2-18:1)  (cytoplasm)
   Genes: PGS1 [YCL004W]
   Note: model.S(1588,1232) curated (PR #222)

135. PGP phosphatase (1-16:0, 2-18:1), mitochondrial membrane
   3-(3-sn-phosphatidyl)-sn-glycerol 1-phosphate (1-16:0, 2-18:1) + H2O => 2 H+ + phosphate + phosphatidylglycerol (1-16:0, 2-18:1)  (cytoplasm)
   Genes: GEP4 [YHR100C]
   Note: model.S(1588,1238) curated (PR #222)

136. CL synthase (1-16:0, 2-18:1, 3-16:0, 4-18:1), mitochondrial membrane
   CDP-diacylglycerol (1-16:0, 2-18:1) + phosphatidylglycerol (1-16:0, 2-18:1) => 2 H+ + CMP + cardiolipin (1-16:0, 2-18:1, 3-16:0, 4-18:1)  (cytoplasm)
   Genes: CRD1 [YDL142C]
   Note: model.S(1588,1268) curated (PR #222)

137. CL (1-16:0, 2-18:1, 3-16:0, 4-18:1) phospholipase (3-position), mitochondrial membrane
   H2O + cardiolipin (1-16:0, 2-18:1, 3-16:0, 4-18:1) => H+ + palmitate + monolysocardiolipin (1-16:0, 2-18:1, 4-18:1)  (cytoplasm)
   Genes: CLD1 [YGR110W]

138. PC phospholipase D (1-16:0, 2-16:1), cell envelope
   H+ + phosphatidylcholine (1-16:0, 2-16:1) + H2O => choline + phosphatidate (1-16:0, 2-16:1)  (cytoplasm)
   Genes: SPO14 [YKR031C]
   Note: model.S(600,1778) curated (PR #222)

139. PC phospholipase D (1-16:1, 2-16:1), cell envelope
   H+ + H2O + phosphatidylcholine (1-16:1, 2-16:1) => choline + phosphatidate (1-16:1, 2-16:1)  (cytoplasm)
   Genes: SPO14 [YKR031C]
   Note: model.S(600,1779) curated (PR #222)

140. PC phospholipase D (1-18:0, 2-16:1), cell envelope
   H+ + H2O + phosphatidylcholine (1-18:0, 2-16:1) => choline + phosphatidate (1-18:0, 2-16:1)  (cytoplasm)
   Genes: SPO14 [YKR031C]
   Note: model.S(600,1780) curated (PR #222)

141. PC phospholipase D (1-18:1, 2-16:1), cell envelope
   H+ + H2O + phosphatidylcholine (1-18:1, 2-16:1) => choline + phosphatidate (1-18:1, 2-16:1)  (cytoplasm)
   Genes: SPO14 [YKR031C]
   Note: model.S(600,1781) curated (PR #222)

142. PC phospholipase D (1-16:0, 2-18:1), cell envelope
   H+ + H2O + phosphatidylcholine (1-16:0, 2-18:1) => choline + phosphatidate (1-16:0, 2-18:1)  (cytoplasm)
   Genes: SPO14 [YKR031C]
   Note: model.S(600,1782) curated (PR #222)

143. PC phospholipase D (1-16:1, 2-18:1), cell envelope
   H+ + H2O + phosphatidylcholine (1-16:1, 2-18:1) => choline + phosphatidate (1-16:1, 2-18:1)  (cytoplasm)
   Genes: SPO14 [YKR031C]
   Note: model.S(600,1783) curated (PR #222)

144. PC phospholipase D (1-18:0, 2-18:1), cell envelope
   H+ + H2O + phosphatidylcholine (1-18:0, 2-18:1) => choline + phosphatidate (1-18:0, 2-18:1)  (cytoplasm)
   Genes: SPO14 [YKR031C]
   Note: model.S(600,1784) curated (PR #222)

145. PC phospholipase D (1-18:1, 2-18:1), cell envelope
   H+ + H2O + phosphatidylcholine (1-18:1, 2-18:1) => choline + phosphatidate (1-18:1, 2-18:1)  (cytoplasm)
   Genes: SPO14 [YKR031C]
   Note: model.S(600,1785) curated (PR #222)

146. CL (1-16:1, 2-16:1, 3-16:0, 4-16:1) phospholipase (3-position), mitochondrial membrane
   H2O + cardiolipin (1-16:1, 2-16:1, 3-16:0, 4-16:1) => H+ + palmitate + monolysocardiolipin (1-16:1, 2-16:1, 4-16:1)  (cytoplasm)
   Genes: CLD1 [YGR110W]

147. CL (1-18:1, 2-16:1, 3-16:0, 4-16:1) phospholipase (3-position), mitochondrial membrane
   H2O + cardiolipin (1-18:1, 2-16:1, 3-16:0, 4-16:1) => H+ + palmitate + monolysocardiolipin (1-18:1, 2-16:1, 4-16:1)  (cytoplasm)
   Genes: CLD1 [YGR110W]

148. MLCL (2-16:1, 3-16:0, 4-16:1):PC (1-18:1, 2-16:1) acyltransferase, mitochondrial membrane
   monolysocardiolipin (2-16:1, 3-16:0, 4-16:1) + phosphatidylcholine (1-18:1, 2-16:1) <=> cardiolipin (1-16:1, 2-16:1, 3-16:0, 4-16:1) + 1-acylglycerophosphocholine (18:1)  (cytoplasm)
   Genes: TAZ1 [YPR140W]

149. MLCL (2-16:1, 3-16:0, 4-16:1):PC (1-18:1, 2-18:1) acyltransferase, mitochondrial membrane
   monolysocardiolipin (2-16:1, 3-16:0, 4-16:1) + phosphatidylcholine (1-18:1, 2-18:1) <=> cardiolipin (1-18:1, 2-16:1, 3-16:0, 4-16:1) + 1-acylglycerophosphocholine (18:1)  (cytoplasm)
   Genes: TAZ1 [YPR140W]

150. MLCL (1-16:1, 2-18:1, 4-16:1):PC (1-18:1, 2-16:1) acyltransferase, mitochondrial membrane
   monolysocardiolipin (1-16:1, 2-18:1, 4-16:1) + phosphatidylcholine (1-18:1, 2-16:1) <=> cardiolipin (1-16:1, 2-18:1, 3-16:1, 4-16:1) + 1-acylglycerophosphocholine (18:1)  (cytoplasm)
   Genes: TAZ1 [YPR140W]

151. lysoPC acyltransferase (1-18:1, 2-16:1), mitochondrial membrane
   1-acylglycerophosphocholine (18:1) + palmitoleoyl-CoA(4-) => phosphatidylcholine (1-18:1, 2-16:1) + CoA  (cytoplasm)

152. lysoPC acyltransferase (1-18:1, 2-18:1), mitochondrial membrane
   1-acylglycerophosphocholine (18:1) + oleoyl-CoA => phosphatidylcholine (1-18:1, 2-18:1) + CoA  (cytoplasm)

Genes: EKI1, CKI1, GPD1, GPD2, ECT1, AYR1, CDS1, CHO1, CST26, PSD2, CHO2, OPI3, DGK1, EPT1, CPT1, PGS1, GEP4, CRD1, CLD1, TAZ1, NTE1, PLB2, PLB1, PLB3, PGC1, SPO14

Subsystem: Glycerophospholipid metabolism